Path2Models BMID000000140246: D-Arginine and D-ornithine metabolism
Organism: Rhodopseudomonas palustris (strain BisA53)
3 reactions and 1 gene.
The model assigns no subsystems; reactions are grouped by the KEGG pathway of their KEGG reaction, so a group may be only a fragment of its pathway. Arrows are two-way because the pipeline did not curate directions.

reaction | equation | compartment | EC | gene rule | PMID
D-Arginine:2-oxoglutarate aminotransferase | D-argininium(1+) + a 2-oxocarboxylate <=> 5-guanidino-2-oxopentanoate + a D-amino acid | intracellular | 2.6.1.21 | RPE_2761 | -
D-Ornithine:2-oxoglutarate aminotransferase | D-ornithinium(1+) + a 2-oxocarboxylate <=> 5-amino-2-oxopentanoic acid zwitterion + a D-amino acid | intracellular | 2.6.1.21 | RPE_2761 | -
D-Ornithine:oxygen oxidoreductase (deaminating) | NH4(+) + 5-amino-2-oxopentanoic acid zwitterion + hydrogen peroxide <=> D-ornithinium(1+) + H2O + dioxygen | intracellular | 1.4.3.3 | RPE_2761 | -